Pentose and glucuronate interconversions in Trueperella pyogenes MS249
Subsystem of AGORA 1.03 Trueperella pyogenes MS249, a genome-scale metabolic model of Trueperella pyogenes MS249. It holds 11 reactions and 14 genes.

1. L-arabinitol:NADP oxidoreductase (ABTOXy)
   L-arabinitol + NADP+ ⇌ L-arabinose + H+ + NADPH  (cytosol)
   Genes: g.215043.CDS.1928

2. L-arabinose isomerase (ARAI), EC 5.3.1.4, 5.3.1.5
   L-arabinose ⇌ L-Ribulose  (cytosol)
   Genes: g.215043.CDS.931 or g.215043.CDS.231 or g.215043.CDS.750

3. glucuronate isomerase (D-glucuronate) (GUI1), EC 5.3.1.12
   D-glucuronate ⇌ D-Fructuronate  (cytosol)
   Genes: g.215043.CDS.1497

4. Mannonate oxidoreductase (MANAO), EC 1.1.1.57
   D-Mannonate + NAD+ ⇌ D-Fructuronate + H+ + NADH  (cytosol)
   Genes: g.215043.CDS.1416

5. glucuronate isomerase (D-galacturonate) (GUI2), EC 5.3.1.12
   D-Galacturonate ⇌ D-Tagaturonate  (cytosol)
   Genes: g.215043.CDS.1497

6. D-mannonate hydrolyase (MNNH), EC 4.2.1.8
   D-Mannonate → 2-Dehydro-3-deoxy-D-gluconate + H2O  (cytosol)
   Genes: g.215043.CDS.1008

7. 2-dehydro-3-deoxygluconokinase (DDGLK), EC 2.7.1.178, 2.7.1.45
   2-Dehydro-3-deoxy-D-gluconate + ATP → 2-Dehydro-3-deoxy-D-gluconate 6-phosphate + ADP + H+  (cytosol)
   Genes: g.215043.CDS.1124

8. L-ribulose-5-phosphate 3-epimerase (RB5PE)
   L-Ribulose 5-phosphate ⇌ L-Xylulose 5-phosphate  (cytosol)
   Genes: g.215043.CDS.1187

9. Ribulose isomerase, irreversible (RBLIi)
   D-ribulose → D-Arabinose  (cytosol)
   Genes: unknown gene

10. L-ribulose-phosphate 4-epimerase (RBP4E), EC 5.1.3.4
   L-Ribulose 5-phosphate ⇌ D-xylulose 5-phosphate(2-)  (cytosol)
   Genes: (g.215043.CDS.492 or g.215043.CDS.1831) or g.215043.CDS.420

11. xylose isomerase (XYLI1), EC 5.3.1.5
   aldehydo-D-xylose ⇌ D-xylulose  (cytosol)
   Genes: g.215043.CDS.688 or g.215043.CDS.1418